Glycolysis / Gluconeogenesis - Mycobacterium tuberculosis BT2
KEGG pathway mtuu00010
Organism: Mycobacterium tuberculosis BT2 (Prokaryotes > Bacteria > Actinomycetota > Mycobacterium)
Projected from a reference pathway through KEGG orthologs, so not all of it need apply to this organism.
Class: Metabolism > Carbohydrate metabolism

## Glycolysis (Embden-Meyerhof pathway), glucose => pyruvate (module M00001, complete in this genome)
(1) alpha-D-Glucose => alpha-D-Glucose 6-phosphate. ATP + alpha-D-Glucose <=> ADP + alpha-D-Glucose 6-phosphate (R01786, EC 2.7.1.2). Catalysed by glucokinase: HKBT2_0683. Alternatively: Polyphosphate + alpha-D-Glucose <=> Polyphosphate + alpha-D-Glucose 6-phosphate (R02189, EC 2.7.1.63). Catalysed by polyphosphate glucokinase: ppgK (HKBT2_2848).
(2) alpha-D-Glucose 6-phosphate <=> D-Fructose 6-phosphate (R13199, EC 5.3.1.9). Catalysed by glucose-6-phosphate isomerase: pgi (HKBT2_0995).
(3) D-Fructose 6-phosphate => D-Fructose 1,6-bisphosphate. ATP + D-Fructose 6-phosphate <=> ADP + D-Fructose 1,6-bisphosphate (R00756, EC 2.7.1.11). Catalysed by 6-phosphofructokinase 2: pfkB (HKBT2_2143); ATP-dependent phosphofructokinase / diphosphate-dependent phosphofructokinase: pfkA (HKBT2_3167).
(4) D-Fructose 1,6-bisphosphate <=> Glycerone phosphate + D-Glyceraldehyde 3-phosphate (R01068, EC 4.1.2.13). Catalysed by fructose-bisphosphate aldolase, class II: fba (HKBT2_0379).
(5) Glycerone phosphate <=> D-Glyceraldehyde 3-phosphate. D-Glyceraldehyde 3-phosphate <=> Glycerone phosphate (R01015, EC 5.3.1.1). Catalysed by triosephosphate isomerase (TIM): tpiA (HKBT2_1534).
(6) D-Glyceraldehyde 3-phosphate <=> 3-Phospho-D-glyceroyl phosphate. D-Glyceraldehyde 3-phosphate + Orthophosphate + NAD+ <=> 3-Phospho-D-glyceroyl phosphate + NADH + H+ (R01061, EC 1.2.1.12). Catalysed by glyceraldehyde 3-phosphate dehydrogenase (phosphorylating): gap (HKBT2_1532).
(7) 3-Phospho-D-glyceroyl phosphate <=> 3-Phospho-D-glycerate. ATP + 3-Phospho-D-glycerate <=> ADP + 3-Phospho-D-glyceroyl phosphate (R01512, EC 2.7.2.3). Catalysed by phosphoglycerate kinase: pgk (HKBT2_1533).
(8) 3-Phospho-D-glycerate <=> 2-Phospho-D-glycerate. 2-Phospho-D-glycerate <=> 3-Phospho-D-glycerate (R01518, EC 5.4.2.11). Catalysed by 2,3-bisphosphoglycerate-dependent phosphoglycerate mutase: gpm1 (HKBT2_0509).
(9) 2-Phospho-D-glycerate <=> Phosphoenolpyruvate. 2-Phospho-D-glycerate <=> Phosphoenolpyruvate + H2O (R00658, EC 4.2.1.11). Catalysed by enolase 1/2/3: HKBT2_1080.
(10) Phosphoenolpyruvate => Pyruvate. ATP + Pyruvate <=> ADP + Phosphoenolpyruvate (R00200, EC 2.7.1.40). Catalysed by pyruvate kinase: pykA (HKBT2_1713).

## Gluconeogenesis, oxaloacetate => fructose-6P (module M00003, complete in this genome)
(1) Oxaloacetate => Phosphoenolpyruvate. GTP + Oxaloacetate <=> GDP + Phosphoenolpyruvate + CO2 (R00431, EC 4.1.1.32). Catalysed by phosphoenolpyruvate carboxykinase (GTP): pckA (HKBT2_0227). Alternatively: ITP + Oxaloacetate <=> IDP + Phosphoenolpyruvate + CO2 (R00726, EC 4.1.1.32). Catalysed by phosphoenolpyruvate carboxykinase (GTP): pckA.
(2) Phosphoenolpyruvate <=> 2-Phospho-D-glycerate. Reaction R00658 (HKBT2_1080), as in step 9 of module M00001.
(3) 2-Phospho-D-glycerate <=> 3-Phospho-D-glycerate. Reaction R01518 (gpm1), as in step 8 of module M00001.
(4) 3-Phospho-D-glycerate <=> 3-Phospho-D-glyceroyl phosphate. Reaction R01512 (pgk), as in step 7 of module M00001.
(5) 3-Phospho-D-glyceroyl phosphate <=> D-Glyceraldehyde 3-phosphate. Reaction R01061 (gap), as in step 6 of module M00001.
(6) D-Glyceraldehyde 3-phosphate <=> Glycerone phosphate. Reaction R01015 (tpiA), as in step 5 of module M00001.
(7) Glycerone phosphate + D-Glyceraldehyde 3-phosphate <=> D-Fructose 1,6-bisphosphate. Reaction R01068 (fba), as in step 4 of module M00001.
(8) D-Fructose 1,6-bisphosphate => D-Fructose 6-phosphate. D-Fructose 1,6-bisphosphate + H2O <=> D-Fructose 6-phosphate + Orthophosphate (R00762, EC 3.1.3.11). Catalysed by fructose-1,6-bisphosphatase II: glpX (HKBT2_1171).

## Pyruvate oxidation, pyruvate => acetyl-CoA (module M00307, complete in this genome)
(1) Pyruvate + Thiamin diphosphate => 2-(alpha-Hydroxyethyl)thiamine diphosphate. Pyruvate + Thiamin diphosphate <=> 2-(alpha-Hydroxyethyl)thiamine diphosphate + CO2 (R00014, EC 1.2.4.1). Catalysed by pyruvate dehydrogenase E1 component: aceE (HKBT2_2366).
(2) 2-(alpha-Hydroxyethyl)thiamine diphosphate + Enzyme N6-(lipoyl)lysine <=> [Dihydrolipoyllysine-residue acetyltransferase] S-acetyldihydrolipoyllysine + Thiamin diphosphate (R03270, EC 1.2.4.1). Catalysed by pyruvate dehydrogenase E1 component: aceE.
(3) [Dihydrolipoyllysine-residue acetyltransferase] S-acetyldihydrolipoyllysine <=> Acetyl-CoA + Enzyme N6-(dihydrolipoyl)lysine. Acetyl-CoA + Enzyme N6-(dihydrolipoyl)lysine <=> CoA + [Dihydrolipoyllysine-residue acetyltransferase] S-acetyldihydrolipoyllysine (R02569, EC 2.3.1.12). Catalysed by pyruvate dehydrogenase E2 component (dihydrolipoyllysine-residue acetyltransferase): dlaT (HKBT2_2337).
  Alternative to steps 1-3: Pyruvate => Acetyl-CoA. Pyruvate + CoA + NAD+ <=> Acetyl-CoA + CO2 + NADH + H+ (R00209, EC 1.2.1.104). Catalysed by pyruvate dehydrogenase E1 component: aceE; dihydrolipoyl dehydrogenase: lpd (HKBT2_0480); pyruvate dehydrogenase E2 component (dihydrolipoyllysine-residue acetyltransferase): dlaT. Alternatively: 2 Reduced ferredoxin + Acetyl-CoA + CO2 + 2 H+ <=> 2 Oxidized ferredoxin + Pyruvate + CoA (R01196, EC 1.2.7.11). Catalysed by 2-oxoglutarate/2-oxoacid ferredoxin oxidoreductase subunit alpha: HKBT2_2596; 2-oxoglutarate/2-oxoacid ferredoxin oxidoreductase subunit beta: HKBT2_2595.
(4) Enzyme N6-(dihydrolipoyl)lysine <=> Enzyme N6-(lipoyl)lysine. Enzyme N6-(dihydrolipoyl)lysine + NAD+ <=> Enzyme N6-(lipoyl)lysine + NADH + H+ (R07618, EC 1.8.1.4). Catalysed by dihydrolipoyl dehydrogenase: lpd.

## Further reactions
  beta-D-Glucose => beta-D-Glucose 6-phosphate. ATP + beta-D-Glucose <=> ADP + beta-D-Glucose 6-phosphate (R01600, EC 2.7.1.2). Catalysed by glucokinase: HKBT2_0683.
  beta-D-Glucose => beta-D-Glucose 6-phosphate. Polyphosphate + beta-D-Glucose <=> Polyphosphate + beta-D-Glucose 6-phosphate (R02187, EC 2.7.1.63). Catalysed by polyphosphate glucokinase: ppgK.
  alpha-D-Glucose 6-phosphate <=> beta-D-Glucose 6-phosphate (R02739, EC 5.3.1.9). Catalysed by glucose-6-phosphate isomerase: pgi.
  alpha-D-Glucose 6-phosphate <=> beta-D-Fructose 6-phosphate (R02740, EC 5.3.1.9). Catalysed by glucose-6-phosphate isomerase: pgi.
  D-Fructose 6-phosphate <=> D-Fructose 1,6-bisphosphate. Diphosphate + D-Fructose 6-phosphate <=> Orthophosphate + D-Fructose 1,6-bisphosphate (R00764, EC 2.7.1.90). Catalysed by ATP-dependent phosphofructokinase / diphosphate-dependent phosphofructokinase: pfkA.
  Pyruvate <=> Phosphoenolpyruvate. ATP + Pyruvate + Orthophosphate <=> AMP + Phosphoenolpyruvate + Diphosphate (R00206, EC 2.7.9.1). Catalysed by pyruvate, orthophosphate dikinase: ppdK (HKBT2_1199).
  Acetate => Acetyl-CoA. ATP + Acetate + CoA <=> AMP + Diphosphate + Acetyl-CoA (R00235, EC 6.2.1.1). Catalysed by acetyl-CoA synthetase: acs (HKBT2_3879).
  Acetaldehyde <=> Acetate. Acetaldehyde + NAD+ + H2O <=> Acetate + NADH + H+ (R00710, EC 1.2.1.3). Catalysed by aldehyde dehydrogenase (NAD+): HKBT2_0158, aldA (HKBT2_0808), HKBT2_0239.
  Acetaldehyde <=> Acetate. Acetaldehyde + NADP+ + H2O <=> Acetate + NADPH + H+ (R00711, EC 1.2.1.-). Catalysed by aldehyde dehydrogenase: HKBT2_0476.
  Ethanol <=> Acetaldehyde. Ethanol + NADP+ <=> Acetaldehyde + NADPH + H+ (R00746, EC 1.1.1.2). Catalysed by alcohol dehydrogenase (NADP+): adhC (HKBT2_3205).
  Ethanol <=> Acetaldehyde. Ethanol + NAD+ <=> Acetaldehyde + NADH + H+ (R00754, EC 1.1.1.1). Catalysed by alcohol dehydrogenase: adh (HKBT2_1638); S-(hydroxymethyl)glutathione dehydrogenase / alcohol dehydrogenase: adhB (HKBT2_0801); alcohol dehydrogenase, propanol-preferring: adhA (HKBT2_1959).
  D-Glucose 1-phosphate <=> alpha-D-Glucose 6-phosphate (R00959, EC 5.4.2.2). Catalysed by phosphoglucomutase: pgmA (HKBT2_3228).

## Modules complete in this genome
  Glycolysis, core module involving three-carbon compounds (M00002)
  Gluconeogenesis, oxaloacetate => fructose-6P (M00003)
  Glycolysis (Embden-Meyerhof pathway), glucose => pyruvate (M00001)
  Pyruvate oxidation, pyruvate => acetyl-CoA (M00307)
